One subsystem of AGORA 1.03 Clostridium cellobioparum DSM 1351 = ATCC 15832, a genome-scale metabolic model of Clostridium cellobioparum DSM 1351 = ATCC 15832: 19 reactions and 34 genes.

reaction | equation | compartment | EC | gene rule | PMID
1,4-beta-D-Glucan glucohydrolase | cellobiose + H2O → 2 D-glucose | cytosol | 3.2.1.21, 3.2.1.74 | (g.240320.CDS.1244 or g.240320.CDS.5223 or g.240320.CDS.887 or g.240320.CDS.4257 or g.240320.CDS.3512 or g.240320.CDS.1874 or g.240320.CDS.4202 or g.240320.CDS.1333 or g.240320.CDS.3545) or (g.240320.CDS.1381 or g.240320.CDS.1518 or g.240320.CDS.2693 or g.240320.CDS.1576 or g.240320.CDS.1157) | -
beta-glucosidase (methyl-alpha-D-glucoside) | H2O + alpha-Methyl-D-glucoside ⇌ D-glucose + methanol | cytosol | - | g.240320.CDS.3545 or g.240320.CDS.1333 or g.240320.CDS.4202 or g.240320.CDS.1874 or g.240320.CDS.3512 or g.240320.CDS.4257 or g.240320.CDS.1244 or g.240320.CDS.887 or g.240320.CDS.5223 | -
beta-glucosidase | H2O + beta-Methylglucoside ⇌ D-glucose + methanol | cytosol | - | g.240320.CDS.4257 or g.240320.CDS.3512 or g.240320.CDS.5223 or g.240320.CDS.887 or g.240320.CDS.1244 or g.240320.CDS.1874 or g.240320.CDS.3545 or g.240320.CDS.4202 or g.240320.CDS.1333 | -
Maltose phosphorylase | Maltose + phosphate ⇌ beta D-Glucose 1-phosphate + D-glucose | cytosol | - | (g.240320.CDS.3190 or g.240320.CDS.4432 or g.240320.CDS.950 or g.240320.CDS.1286) and (g.240320.CDS.4432 or g.240320.CDS.3190 or g.240320.CDS.1286 or g.240320.CDS.950) | -
alpha,alpha-Trehalose:orthophosphate beta-D-glucosyltransferase | phosphate + Trehalose ⇌ beta D-Glucose 1-phosphate + D-glucose | cytosol | - | (g.240320.CDS.4432 or g.240320.CDS.3190 or g.240320.CDS.1286 or g.240320.CDS.950) and (g.240320.CDS.950 or g.240320.CDS.1286 or g.240320.CDS.3190 or g.240320.CDS.4432) | -
1,4-beta-D-Glucan glucohydrolase, reversible | cellobiose + H2O ⇌ 2 beta D-glucose | cytosol | - | (g.240320.CDS.3512 or g.240320.CDS.4257 or g.240320.CDS.1244 or g.240320.CDS.887 or g.240320.CDS.5223 or g.240320.CDS.1874 or g.240320.CDS.3545 or g.240320.CDS.1333 or g.240320.CDS.4202) or (g.240320.CDS.1157 or g.240320.CDS.1518 or g.240320.CDS.2693 or g.240320.CDS.1576 or g.240320.CDS.1381) | -
Maltodextrin glucosidase (dextrin) | Dextrin + 5 H2O → 6 D-glucose | cytosol | - | g.240320.CDS.4789 | -
glycogen synthase (ADPGlc) | ADP alpha-D-glucoside(2-) → ADP + Glycogen + H+ | cytosol | 2.4.1.21 | g.240320.CDS.1619 or g.240320.CDS.489 | -
glycogen phosphorylase | Glycogen + phosphate → D-Glucose 1-phosphate | cytosol | - | g.240320.CDS.557 | -
3 phospho D glyceroyl phosphate alpha D glucose 1 phosphate 6 phosphotransferase | 3-Phospho-D-glyceroyl phosphate + D-Glucose 1-phosphate ⇌ 3-Phospho-D-glycerate + Alpha-D-Glucose 1,6-bisphosphate | cytosol | - | g.240320.CDS.526 or g.240320.CDS.4474 or g.240320.CDS.5182 | -
Glucose-1-phosphate cytidylyltransferase (EC 2.7.7.33) | CTP + D-Glucose 1-phosphate + H+ ⇌ CDPglucose + Diphosphate | cytosol | - | g.240320.CDS.1700 | -
Isomaltose 6-alpha-D-glucanohydrolase | H2O + Isomaltose, Brachiose → 2 D-glucose | cytosol | - | g.240320.CDS.4789 | -
maltose-6-phosphate hydrolase | H2O + Maltose 6-phosphate → D-Glucose 6-phosphate + D-glucose | cytosol | - | - | -
Maltodextrin glucosidase (maltoheptaose) | H2O + maltoheptaose → D-glucose + Maltohexaose | cytosol | 3.2.1.20 | g.240320.CDS.4789 | -
Maltodextrin glucosidase (maltohexaose) | H2O + Maltohexaose → D-glucose + maltopentaose | cytosol | 3.2.1.20 | g.240320.CDS.4789 | -
Maltodextrin glucosidase (maltopentaose) | H2O + maltopentaose → D-glucose + Maltotetraose | cytosol | 3.2.1.20, 3.2.1.74 | g.240320.CDS.4789 | -
Maltodextrin glucosidase (maltotetraose) | H2O + Maltotetraose → D-glucose + maltotriose | cytosol | - | g.240320.CDS.4789 | -
Maltodextrin Glucosidase (Maltotriose) | H2O + maltotriose → D-glucose + Maltose | cytosol | 3.2.1.20 | g.240320.CDS.4789 | -
Alpha-Glucosidase | H2O + Maltose → 2 D-glucose | cytosol | 3.2.1.20 | g.240320.CDS.4789 or g.240320.CDS.1449 or (g.240320.CDS.2152 or g.240320.CDS.3289) or (g.240320.CDS.4732 or g.240320.CDS.1776 or g.240320.CDS.2208 or g.240320.CDS.5150 or g.240320.CDS.3814) | -

Genes: g.240320.CDS.1244, g.240320.CDS.5223, g.240320.CDS.887, g.240320.CDS.4257, g.240320.CDS.3512, g.240320.CDS.1874, g.240320.CDS.4202, g.240320.CDS.1333, g.240320.CDS.3545, g.240320.CDS.1381, g.240320.CDS.1518, g.240320.CDS.2693, g.240320.CDS.1576, g.240320.CDS.1157, g.240320.CDS.4789, g.240320.CDS.526, g.240320.CDS.4474, g.240320.CDS.5182, g.240320.CDS.1700, g.240320.CDS.557, g.240320.CDS.1619, g.240320.CDS.489, g.240320.CDS.1449, g.240320.CDS.2152, g.240320.CDS.3289, g.240320.CDS.4732, g.240320.CDS.1776, g.240320.CDS.2208, g.240320.CDS.5150, g.240320.CDS.3814, g.240320.CDS.3190, g.240320.CDS.4432, g.240320.CDS.950, g.240320.CDS.1286

Subsystem: Starch and sucrose metabolism